A KEGG organism pathway
Organism: Sporosarcina oncorhynchi (Prokaryotes > Bacteria > Bacilli > Sporosarcina) (part 1 of 6)
Genes are placed on KEGG's reference pathway by orthology. The organism may not use every step.

Reaction sequence 1
1) Acetyl-[acyl-carrier protein] + Malonyl-[acyl-carrier protein] <=> Acetoacetyl-[acp]. Acetyl-[acyl-carrier protein] + Malonyl-[acyl-carrier protein] <=> Acetoacetyl-[acp] + CO2 + Acyl-carrier protein (R04355, EC 2.3.1.179). Catalysed by 3-oxoacyl-[acyl-carrier-protein] synthase II: fabF (QWT69_04670).
2) Acetoacetyl-[acp] <=> (3R)-3-Hydroxybutanoyl-[acyl-carrier protein]. (3R)-3-Hydroxybutanoyl-[acyl-carrier protein] + NADP+ <=> Acetoacetyl-[acp] + NADPH + H+ (R04533, EC 1.1.1.100). Catalysed by 3-oxoacyl-[acyl-carrier protein] reductase: QWT69_03120, QWT69_04475, QWT69_08825, fabG (QWT69_09300), fabG (QWT69_16385), QWT69_16875.
3) (3R)-3-Hydroxybutanoyl-[acyl-carrier protein] <=> But-2-enoyl-[acyl-carrier protein]. (3R)-3-Hydroxybutanoyl-[acyl-carrier protein] <=> But-2-enoyl-[acyl-carrier protein] + H2O (R04428, EC 4.2.1.59). Catalysed by 3-hydroxyacyl-[acyl-carrier-protein] dehydratase: fabZ (QWT69_02540).
4) But-2-enoyl-[acyl-carrier protein] <=> Butyryl-[acp]. Butyryl-[acp] + NAD+ <=> But-2-enoyl-[acyl-carrier protein] + NADH + H+ (R04429, EC 1.3.1.9). Catalysed by enoyl-[acyl-carrier protein] reductase I: QWT69_10370; enoyl-[acyl-carrier protein] reductase II: QWT69_13645. Alternatively: Butyryl-[acp] + NADP+ <=> But-2-enoyl-[acyl-carrier protein] + NADPH + H+ (R04430, EC 1.3.1.10). Catalysed by enoyl-[acyl-carrier protein] reductase I: QWT69_10370.
5) Butyryl-[acp] + Malonyl-[acyl-carrier protein] <=> 3-Oxohexanoyl-[acp]. Butyryl-[acp] + Malonyl-[acyl-carrier protein] <=> 3-Oxohexanoyl-[acp] + CO2 + Acyl-carrier protein (R04952, EC 2.3.1.179). Catalysed by 3-oxoacyl-[acyl-carrier-protein] synthase II: fabF.
6) 3-Oxohexanoyl-[acp] <=> (3R)-3-Hydroxyhexanoyl-[acyl-carrier protein]. (3R)-3-Hydroxyhexanoyl-[acyl-carrier protein] + NADP+ <=> 3-Oxohexanoyl-[acp] + NADPH + H+ (R04953, EC 1.1.1.100). Catalysed by 3-oxoacyl-[acyl-carrier protein] reductase: QWT69_03120, QWT69_04475, QWT69_08825, fabG, QWT69_16875.
7) (3R)-3-Hydroxyhexanoyl-[acyl-carrier protein] <=> trans-Hex-2-enoyl-[acp]. (3R)-3-Hydroxyhexanoyl-[acyl-carrier protein] <=> trans-Hex-2-enoyl-[acp] + H2O (R04954, EC 4.2.1.59). Catalysed by 3-hydroxyacyl-[acyl-carrier-protein] dehydratase: fabZ.
8) trans-Hex-2-enoyl-[acp] <=> Hexanoyl-[acp]. Hexanoyl-[acp] + NAD+ <=> trans-Hex-2-enoyl-[acp] + NADH + H+ (R04955, EC 1.3.1.9). Catalysed by enoyl-[acyl-carrier protein] reductase I: QWT69_10370; enoyl-[acyl-carrier protein] reductase II: QWT69_13645. Alternatively: Hexanoyl-[acp] + NADP+ <=> trans-Hex-2-enoyl-[acp] + NADPH + H+ (R04956, EC 1.3.1.10). Catalysed by enoyl-[acyl-carrier protein] reductase I: QWT69_10370.
9) Hexanoyl-[acp] + Malonyl-[acyl-carrier protein] <=> 3-Oxooctanoyl-[acp]. Hexanoyl-[acp] + Malonyl-[acyl-carrier protein] <=> 3-Oxooctanoyl-[acp] + CO2 + Acyl-carrier protein (R04957, EC 2.3.1.179). Catalysed by 3-oxoacyl-[acyl-carrier-protein] synthase II: fabF.
10) 3-Oxooctanoyl-[acp] <=> (3R)-3-Hydroxyoctanoyl-[acyl-carrier protein]. (3R)-3-Hydroxyoctanoyl-[acyl-carrier protein] + NADP+ <=> 3-Oxooctanoyl-[acp] + NADPH + H+ (R04536, EC 1.1.1.100). Catalysed by 3-oxoacyl-[acyl-carrier protein] reductase: QWT69_03120, QWT69_04475, QWT69_08825, fabG, QWT69_16875.
11) (3R)-3-Hydroxyoctanoyl-[acyl-carrier protein] <=> trans-Oct-2-enoyl-[acp]. (3R)-3-Hydroxyoctanoyl-[acyl-carrier protein] <=> trans-Oct-2-enoyl-[acp] + H2O (R04537, EC 4.2.1.59). Catalysed by 3-hydroxyacyl-[acyl-carrier-protein] dehydratase: fabZ.
12) trans-Oct-2-enoyl-[acp] <=> Octanoyl-[acp]. Octanoyl-[acp] + NAD+ <=> trans-Oct-2-enoyl-[acp] + NADH + H+ (R04958, EC 1.3.1.9). Catalysed by enoyl-[acyl-carrier protein] reductase I: QWT69_10370; enoyl-[acyl-carrier protein] reductase II: QWT69_13645. Alternatively: Octanoyl-[acp] + NADP+ <=> trans-Oct-2-enoyl-[acp] + NADPH + H+ (R04959, EC 1.3.1.10). Catalysed by enoyl-[acyl-carrier protein] reductase I: QWT69_10370.
13) Octanoyl-[acp] + Malonyl-[acyl-carrier protein] <=> 3-Oxodecanoyl-[acp]. Octanoyl-[acp] + Malonyl-[acyl-carrier protein] <=> 3-Oxodecanoyl-[acp] + CO2 + Acyl-carrier protein (R04960, EC 2.3.1.179). Catalysed by 3-oxoacyl-[acyl-carrier-protein] synthase II: fabF.
14) 3-Oxodecanoyl-[acp] <=> (3R)-3-Hydroxydecanoyl-[acyl-carrier protein]. (3R)-3-Hydroxydecanoyl-[acyl-carrier protein] + NADP+ <=> 3-Oxodecanoyl-[acp] + NADPH (R04534, EC 1.1.1.100). Catalysed by 3-oxoacyl-[acyl-carrier protein] reductase: QWT69_03120, QWT69_04475, QWT69_08825, fabG, QWT69_16875.
15) (3R)-3-Hydroxydecanoyl-[acyl-carrier protein] <=> trans-Dec-2-enoyl-[acp]. (3R)-3-Hydroxydecanoyl-[acyl-carrier protein] <=> trans-Dec-2-enoyl-[acp] + H2O (R04535, EC 4.2.1.59). Catalysed by 3-hydroxyacyl-[acyl-carrier-protein] dehydratase: fabZ.
16) trans-Dec-2-enoyl-[acp] <=> Decanoyl-[acp]. Decanoyl-[acp] + NAD+ <=> trans-Dec-2-enoyl-[acp] + NADH + H+ (R04961, EC 1.3.1.9). Catalysed by enoyl-[acyl-carrier protein] reductase I: QWT69_10370; enoyl-[acyl-carrier protein] reductase II: QWT69_13645. Alternatively: Decanoyl-[acp] + NADP+ <=> trans-Dec-2-enoyl-[acp] + NADPH + H+ (R04962, EC 1.3.1.10). Catalysed by enoyl-[acyl-carrier protein] reductase I: QWT69_10370.
17) Decanoyl-[acp] + Malonyl-[acyl-carrier protein] <=> 3-Oxododecanoyl-[acp]. Decanoyl-[acp] + Malonyl-[acyl-carrier protein] <=> 3-Oxododecanoyl-[acp] + CO2 + Acyl-carrier protein (R04963, EC 2.3.1.179). Catalysed by 3-oxoacyl-[acyl-carrier-protein] synthase II: fabF.
18) 3-Oxododecanoyl-[acp] <=> (3R)-3-Hydroxydodecanoyl-[acyl-carrier protein]. (3R)-3-Hydroxydodecanoyl-[acyl-carrier protein] + NADP+ <=> 3-Oxododecanoyl-[acp] + NADPH + H+ (R04964, EC 1.1.1.100). Catalysed by 3-oxoacyl-[acyl-carrier protein] reductase: QWT69_03120, QWT69_04475, QWT69_08825, fabG, QWT69_16875.
19) (3R)-3-Hydroxydodecanoyl-[acyl-carrier protein] <=> trans-Dodec-2-enoyl-[acp]. (3R)-3-Hydroxydodecanoyl-[acyl-carrier protein] <=> trans-Dodec-2-enoyl-[acp] + H2O (R04965, EC 4.2.1.59). Catalysed by 3-hydroxyacyl-[acyl-carrier-protein] dehydratase: fabZ.
20) trans-Dodec-2-enoyl-[acp] <=> Dodecanoyl-[acyl-carrier protein]. Dodecanoyl-[acyl-carrier protein] + NAD+ <=> trans-Dodec-2-enoyl-[acp] + NADH + H+ (R04724, EC 1.3.1.9). Catalysed by enoyl-[acyl-carrier protein] reductase I: QWT69_10370; enoyl-[acyl-carrier protein] reductase II: QWT69_13645. Alternatively: Dodecanoyl-[acyl-carrier protein] + NADP+ <=> trans-Dodec-2-enoyl-[acp] + NADPH + H+ (R04725, EC 1.3.1.10). Catalysed by enoyl-[acyl-carrier protein] reductase I: QWT69_10370.
21) Dodecanoyl-[acyl-carrier protein] + Malonyl-[acyl-carrier protein] <=> 3-Oxotetradecanoyl-[acp]. Dodecanoyl-[acyl-carrier protein] + Malonyl-[acyl-carrier protein] <=> 3-Oxotetradecanoyl-[acp] + CO2 + Acyl-carrier protein (R04726, EC 2.3.1.179). Catalysed by 3-oxoacyl-[acyl-carrier-protein] synthase II: fabF.
22) 3-Oxotetradecanoyl-[acp] <=> (3R)-3-Hydroxytetradecanoyl-[acyl-carrier protein]. (3R)-3-Hydroxytetradecanoyl-[acyl-carrier protein] + NADP+ <=> 3-Oxotetradecanoyl-[acp] + NADPH + H+ (R04566, EC 1.1.1.100). Catalysed by 3-oxoacyl-[acyl-carrier protein] reductase: QWT69_03120, QWT69_04475, QWT69_08825, fabG, QWT69_16875.
23) (3R)-3-Hydroxytetradecanoyl-[acyl-carrier protein] <=> trans-Tetradec-2-enoyl-[acp]. (3R)-3-Hydroxytetradecanoyl-[acyl-carrier protein] <=> trans-Tetradec-2-enoyl-[acp] + H2O (R04568, EC 4.2.1.59). Catalysed by 3-hydroxyacyl-[acyl-carrier-protein] dehydratase: fabZ.
24) trans-Tetradec-2-enoyl-[acp] <=> Tetradecanoyl-[acp]. Tetradecanoyl-[acp] + NAD+ <=> trans-Tetradec-2-enoyl-[acp] + NADH + H+ (R04966, EC 1.3.1.9). Catalysed by enoyl-[acyl-carrier protein] reductase I: QWT69_10370; enoyl-[acyl-carrier protein] reductase II: QWT69_13645. Alternatively: Tetradecanoyl-[acp] + NADP+ <=> trans-Tetradec-2-enoyl-[acp] + NADPH + H+ (R04967, EC 1.3.1.10). Catalysed by enoyl-[acyl-carrier protein] reductase I: QWT69_10370.
25) Tetradecanoyl-[acp] + Malonyl-[acyl-carrier protein] <=> 3-Oxohexadecanoyl-[acp]. Tetradecanoyl-[acp] + Malonyl-[acyl-carrier protein] <=> 3-Oxohexadecanoyl-[acp] + CO2 + Acyl-carrier protein (R04968, EC 2.3.1.179). Catalysed by 3-oxoacyl-[acyl-carrier-protein] synthase II: fabF.
26) 3-Oxohexadecanoyl-[acp] <=> (3R)-3-Hydroxypalmitoyl-[acyl-carrier protein]. (3R)-3-Hydroxypalmitoyl-[acyl-carrier protein] + NADP+ <=> 3-Oxohexadecanoyl-[acp] + NADPH + H+ (R04543, EC 1.1.1.100). Catalysed by 3-oxoacyl-[acyl-carrier protein] reductase: QWT69_03120, QWT69_04475, QWT69_08825, fabG, QWT69_16875.
27) (3R)-3-Hydroxypalmitoyl-[acyl-carrier protein] <=> trans-Hexadec-2-enoyl-[acp]. (3R)-3-Hydroxypalmitoyl-[acyl-carrier protein] <=> trans-Hexadec-2-enoyl-[acp] + H2O (R04544, EC 4.2.1.59). Catalysed by 3-hydroxyacyl-[acyl-carrier-protein] dehydratase: fabZ.
28) trans-Hexadec-2-enoyl-[acp] <=> Hexadecanoyl-[acp]. Hexadecanoyl-[acp] + NAD+ <=> trans-Hexadec-2-enoyl-[acp] + NADH + H+ (R04969, EC 1.3.1.9). Catalysed by enoyl-[acyl-carrier protein] reductase I: QWT69_10370; enoyl-[acyl-carrier protein] reductase II: QWT69_13645. Alternatively: Hexadecanoyl-[acp] + NADP+ <=> trans-Hexadec-2-enoyl-[acp] + NADPH + H+ (R04970, EC 1.3.1.10). Catalysed by enoyl-[acyl-carrier protein] reductase I: QWT69_10370.

Reaction sequence 2
1) Palmitoyl-CoA <=> trans-Hexadec-2-enoyl-CoA. Palmitoyl-CoA + FAD <=> trans-Hexadec-2-enoyl-CoA + FADH2 (R01279, EC 1.3.8.7). Catalysed by acyl-CoA dehydrogenase: QWT69_01370.
2) trans-Hexadec-2-enoyl-CoA <=> (S)-3-Hydroxyhexadecanoyl-CoA. (S)-3-Hydroxyhexadecanoyl-CoA <=> trans-Hexadec-2-enoyl-CoA + H2O (R04738, EC 4.2.1.17). Catalysed by enoyl-CoA hydratase: QWT69_13690; enoyl-CoA hydratase: QWT69_06005.
3) (S)-3-Hydroxyhexadecanoyl-CoA <=> 3-Oxopalmitoyl-CoA. (S)-3-Hydroxyhexadecanoyl-CoA + NAD+ <=> 3-Oxopalmitoyl-CoA + NADH + H+ (R04737, EC 1.1.1.35). Catalysed by 3-hydroxyacyl-CoA dehydrogenase: QWT69_11050.
4) 3-Oxopalmitoyl-CoA <=> Tetradecanoyl-CoA + Acetyl-CoA. Tetradecanoyl-CoA + Acetyl-CoA <=> CoA + 3-Oxopalmitoyl-CoA (R03991, EC 2.3.1.16). Catalysed by acetyl-CoA acyltransferase: QWT69_01360, QWT69_11045.
5) Tetradecanoyl-CoA <=> trans-Tetradec-2-enoyl-CoA. Tetradecanoyl-CoA + FAD <=> trans-Tetradec-2-enoyl-CoA + FADH2 (R03990, EC 1.3.8.7). Catalysed by acyl-CoA dehydrogenase: QWT69_01370.
6) trans-Tetradec-2-enoyl-CoA <=> (S)-3-Hydroxytetradecanoyl-CoA. (S)-3-Hydroxytetradecanoyl-CoA <=> trans-Tetradec-2-enoyl-CoA + H2O (R04740, EC 4.2.1.17). Catalysed by enoyl-CoA hydratase: QWT69_13690; enoyl-CoA hydratase: QWT69_06005.
7) (S)-3-Hydroxytetradecanoyl-CoA <=> 3-Oxotetradecanoyl-CoA. (S)-3-Hydroxytetradecanoyl-CoA + NAD+ <=> 3-Oxotetradecanoyl-CoA + NADH (R04739, EC 1.1.1.35). Catalysed by 3-hydroxyacyl-CoA dehydrogenase: QWT69_11050.
8) 3-Oxotetradecanoyl-CoA <=> Lauroyl-CoA + Acetyl-CoA. Lauroyl-CoA + Acetyl-CoA <=> CoA + 3-Oxotetradecanoyl-CoA (R03858, EC 2.3.1.16). Catalysed by acetyl-CoA acyltransferase: QWT69_01360, QWT69_11045.
9) Lauroyl-CoA <=> 2-trans-Dodecenoyl-CoA. Lauroyl-CoA + FAD <=> 2-trans-Dodecenoyl-CoA + FADH2 (R03857, EC 1.3.8.7). Catalysed by acyl-CoA dehydrogenase: QWT69_01370.
10) 2-trans-Dodecenoyl-CoA <=> (S)-3-Hydroxydodecanoyl-CoA. (S)-3-Hydroxydodecanoyl-CoA <=> 2-trans-Dodecenoyl-CoA + H2O (R04170, EC 4.2.1.17). Catalysed by enoyl-CoA hydratase: QWT69_13690; enoyl-CoA hydratase: QWT69_06005.
11) (S)-3-Hydroxydodecanoyl-CoA <=> 3-Oxododecanoyl-CoA. (S)-3-Hydroxydodecanoyl-CoA + NAD+ <=> 3-Oxododecanoyl-CoA + NADH + H+ (R04741, EC 1.1.1.35). Catalysed by 3-hydroxyacyl-CoA dehydrogenase: QWT69_11050.
12) 3-Oxododecanoyl-CoA <=> Decanoyl-CoA + Acetyl-CoA. Decanoyl-CoA + Acetyl-CoA <=> CoA + 3-Oxododecanoyl-CoA (R04742, EC 2.3.1.16). Catalysed by acetyl-CoA acyltransferase: QWT69_01360, QWT69_11045.
13) Decanoyl-CoA <=> trans-Dec-2-enoyl-CoA. Decanoyl-CoA + FAD <=> trans-Dec-2-enoyl-CoA + FADH2 (R04754, EC 1.3.8.7). Catalysed by acyl-CoA dehydrogenase: QWT69_01370.
14) trans-Dec-2-enoyl-CoA <=> (S)-Hydroxydecanoyl-CoA. (S)-Hydroxydecanoyl-CoA <=> trans-Dec-2-enoyl-CoA + H2O (R04744, EC 4.2.1.17). Catalysed by enoyl-CoA hydratase: QWT69_13690; enoyl-CoA hydratase: QWT69_06005.
15) (S)-Hydroxydecanoyl-CoA <=> 3-Oxodecanoyl-CoA. (S)-Hydroxydecanoyl-CoA + NAD+ <=> 3-Oxodecanoyl-CoA + NADH + H+ (R04743, EC 1.1.1.35). Catalysed by 3-hydroxyacyl-CoA dehydrogenase: QWT69_11050.
16) 3-Oxodecanoyl-CoA <=> Octanoyl-CoA + Acetyl-CoA. Octanoyl-CoA + Acetyl-CoA <=> CoA + 3-Oxodecanoyl-CoA (R03778, EC 2.3.1.16). Catalysed by acetyl-CoA acyltransferase: QWT69_01360, QWT69_11045.
17) Octanoyl-CoA <=> trans-Oct-2-enoyl-CoA. Octanoyl-CoA + FAD <=> trans-Oct-2-enoyl-CoA + FADH2 (R03777, EC 1.3.8.7). Catalysed by acyl-CoA dehydrogenase: QWT69_01370.
18) trans-Oct-2-enoyl-CoA <=> (S)-3-Hydroxyoctanoyl-CoA. (S)-3-Hydroxyoctanoyl-CoA <=> trans-Oct-2-enoyl-CoA + H2O (R04746, EC 4.2.1.17). Catalysed by enoyl-CoA hydratase: QWT69_13690; enoyl-CoA hydratase: QWT69_06005.
19) (S)-3-Hydroxyoctanoyl-CoA <=> 3-Oxooctanoyl-CoA. (S)-3-Hydroxyoctanoyl-CoA + NAD+ <=> 3-Oxooctanoyl-CoA + NADH + H+ (R04745, EC 1.1.1.35). Catalysed by 3-hydroxyacyl-CoA dehydrogenase: QWT69_11050.
20) 3-Oxooctanoyl-CoA <=> Hexanoyl-CoA + Acetyl-CoA. Hexanoyl-CoA + Acetyl-CoA <=> CoA + 3-Oxooctanoyl-CoA (R04747, EC 2.3.1.16). Catalysed by acetyl-CoA acyltransferase: QWT69_01360, QWT69_11045.
21) Hexanoyl-CoA <=> trans-Hex-2-enoyl-CoA. Hexanoyl-CoA + FAD <=> trans-Hex-2-enoyl-CoA + FADH2 (R04751, EC 1.3.8.1, 1.3.8.7). Catalysed by butyryl-CoA dehydrogenase: QWT69_02290; acyl-CoA dehydrogenase: QWT69_01370.
22) trans-Hex-2-enoyl-CoA <=> (S)-Hydroxyhexanoyl-CoA. (S)-Hydroxyhexanoyl-CoA <=> trans-Hex-2-enoyl-CoA + H2O (R04749, EC 4.2.1.17). Catalysed by enoyl-CoA hydratase: QWT69_13690.
23) (S)-Hydroxyhexanoyl-CoA <=> 3-Oxohexanoyl-CoA. (S)-Hydroxyhexanoyl-CoA + NAD+ <=> 3-Oxohexanoyl-CoA + NADH + H+ (R04748, EC 1.1.1.35). Catalysed by 3-hydroxyacyl-CoA dehydrogenase: QWT69_11050.
24) 3-Oxohexanoyl-CoA <=> Butanoyl-CoA + Acetyl-CoA. Acetyl-CoA + Butanoyl-CoA <=> CoA + 3-Oxohexanoyl-CoA (R01177, EC 2.3.1.16, 2.3.1.9). Catalysed by acetyl-CoA C-acetyltransferase: QWT69_02270, QWT69_08675; acetyl-CoA acyltransferase: QWT69_01360, QWT69_11045.
25) Butanoyl-CoA <=> Crotonoyl-CoA. Butanoyl-CoA + FAD <=> FADH2 + Crotonoyl-CoA (R01175, EC 1.3.8.1, 1.3.8.7). Catalysed by butyryl-CoA dehydrogenase: QWT69_02290; acyl-CoA dehydrogenase: QWT69_01370.
26) Crotonoyl-CoA <=> (S)-3-Hydroxybutanoyl-CoA. (S)-3-Hydroxybutanoyl-CoA <=> Crotonoyl-CoA + H2O (R03026, EC 4.2.1.150, 4.2.1.17). Catalysed by enoyl-CoA hydratase: QWT69_13690; short-chain-enoyl-CoA hydratase: QWT69_04260, QWT69_13665; enoyl-CoA hydratase: QWT69_06005.
27) (S)-3-Hydroxybutanoyl-CoA <=> Acetoacetyl-CoA. (S)-3-Hydroxybutanoyl-CoA + NAD+ <=> Acetoacetyl-CoA + NADH + H+ (R01975, EC 1.1.1.35). Catalysed by 3-hydroxyacyl-CoA dehydrogenase: QWT69_11050.
28) Acetoacetyl-CoA <=> Acetyl-CoA. 2 Acetyl-CoA <=> CoA + Acetoacetyl-CoA (R00238, EC 2.3.1.16, 2.3.1.9). Catalysed by acetyl-CoA C-acetyltransferase: QWT69_02270, QWT69_08675; acetyl-CoA acyltransferase: QWT69_01360, QWT69_11045.

Reaction sequence 3
1) Acetyl-CoA + Oxaloacetate <=> Citrate. Citrate + CoA <=> Acetyl-CoA + H2O + Oxaloacetate (R00351, EC 2.3.3.5). Catalysed by 2-methylcitrate synthase: citZ (QWT69_05695).
2) Citrate <=> Isocitrate. Citrate <=> cis-Aconitate + H2O (R01325, EC 4.2.1.3). Catalysed by aconitate hydratase A / 2-methylisocitrate dehydratase: acnA (QWT69_08000). Then: Isocitrate <=> cis-Aconitate + H2O (R01900, EC 4.2.1.3). Catalysed by aconitate hydratase A / 2-methylisocitrate dehydratase: acnA. Alternatively: Citrate <=> Isocitrate (R01324, EC 4.2.1.3). Catalysed by aconitate hydratase A / 2-methylisocitrate dehydratase: acnA.
3) Isocitrate <=> 2-Oxoglutarate. Isocitrate + NADP+ <=> Oxalosuccinate + NADPH + H+ (R01899, EC 1.1.1.42). Catalysed by isocitrate dehydrogenase: icd (QWT69_05700). Then: Oxalosuccinate <=> 2-Oxoglutarate + CO2 (R00268, EC 1.1.1.42). Catalysed by isocitrate dehydrogenase: icd. Alternatively: Isocitrate + NADP+ <=> 2-Oxoglutarate + CO2 + NADPH + H+ (R00267, EC 1.1.1.42). Catalysed by isocitrate dehydrogenase: icd.
4) 2-Oxoglutarate + Enzyme N6-(lipoyl)lysine => [Dihydrolipoyllysine-residue succinyltransferase] S-succinyldihydrolipoyllysine. 2-Oxoglutarate + Thiamin diphosphate <=> 3-Carboxy-1-hydroxypropyl-ThPP + CO2 (R00621, EC 1.2.4.2). Catalysed by 2-oxoglutarate dehydrogenase E1 component: QWT69_07775. Then: 3-Carboxy-1-hydroxypropyl-ThPP + Enzyme N6-(lipoyl)lysine <=> [Dihydrolipoyllysine-residue succinyltransferase] S-succinyldihydrolipoyllysine + Thiamin diphosphate (R03316, EC 1.2.4.2). Catalysed by 2-oxoglutarate dehydrogenase E1 component: QWT69_07775. Alternatively: 2-Oxoglutarate + Enzyme N6-(lipoyl)lysine <=> [Dihydrolipoyllysine-residue succinyltransferase] S-succinyldihydrolipoyllysine + CO2 (R01700, EC 1.2.4.2). Catalysed by 2-oxoglutarate dehydrogenase E1 component: QWT69_07775.
5) [Dihydrolipoyllysine-residue succinyltransferase] S-succinyldihydrolipoyllysine => Succinyl-CoA + Enzyme N6-(dihydrolipoyl)lysine. Succinyl-CoA + Enzyme N6-(dihydrolipoyl)lysine <=> CoA + [Dihydrolipoyllysine-residue succinyltransferase] S-succinyldihydrolipoyllysine (R02570, EC 2.3.1.61). Catalysed by 2-oxoglutarate dehydrogenase E2 component (dihydrolipoamide succinyltransferase): odhB (QWT69_07780).
6) Enzyme N6-(dihydrolipoyl)lysine <=> Enzyme N6-(lipoyl)lysine. Enzyme N6-(dihydrolipoyl)lysine + NAD+ <=> Enzyme N6-(lipoyl)lysine + NADH + H+ (R07618, EC 1.8.1.4). Catalysed by dihydrolipoyl dehydrogenase: lpdA (QWT69_07305), lpdA (QWT69_09825), QWT69_13610.
7) Succinyl-CoA <=> Succinate. ATP + Succinate + CoA <=> ADP + Orthophosphate + Succinyl-CoA (R00405, EC 6.2.1.5). Catalysed by succinyl-CoA synthetase alpha subunit: sucD (QWT69_09210); succinyl-CoA synthetase beta subunit: sucC (QWT69_09215). Alternatively: Succinyl-CoA + Acetate <=> Acetyl-CoA + Succinate (R10343, EC 2.8.3.18). Catalysed by succinyl-CoA:acetate CoA-transferase: QWT69_16745.
8) Succinate <=> Fumarate. Quinone + Succinate <=> Hydroquinone + Fumarate (R02164, EC 1.3.5.1). Catalysed by succinate dehydrogenase flavoprotein subunit: sdhA (QWT69_06040); succinate dehydrogenase iron-sulfur subunit: sdhB (QWT69_06045); succinate dehydrogenase cytochrome b subunit: QWT69_06035.
9) Fumarate <=> (S)-Malate. (S)-Malate <=> Fumarate + H2O (R01082, EC 4.2.1.2). Catalysed by fumarate hydratase, class I: QWT69_12105; fumarate hydratase, class II: fumC (QWT69_15095).
10) (S)-Malate <=> Oxaloacetate. (S)-Malate + NAD+ <=> Oxaloacetate + NADH + H+ (R00342, EC 1.1.1.37). Catalysed by malate dehydrogenase: mdh (QWT69_05705). Alternatively: (S)-Malate + Quinone <=> Oxaloacetate + Hydroquinone (R00361, EC 1.1.5.4). Catalysed by malate dehydrogenase (quinone): QWT69_17025.

Reaction sequence 4 (genes listed for only part of it)
1) GTP <=> Formamidopyrimidine nucleoside triphosphate. GTP + H2O <=> Formamidopyrimidine nucleoside triphosphate (R00428, EC 3.5.4.16). Catalysed by GTP cyclohydrolase IA: folE (QWT69_08385).
2) Formamidopyrimidine nucleoside triphosphate <=> 2,5-Diaminopyrimidine nucleoside triphosphate. Formamidopyrimidine nucleoside triphosphate + H2O <=> 2,5-Diaminopyrimidine nucleoside triphosphate + Formate (R05046, EC 3.5.4.16). Catalysed by GTP cyclohydrolase IA: folE.
3) 2,5-Diaminopyrimidine nucleoside triphosphate <=> 2,5-Diamino-6-(5'-triphosphoryl-3',4'-trihydroxy-2'-oxopentyl)-amino-4-oxopyrimidine (R05048, EC 3.5.4.16). Catalysed by GTP cyclohydrolase IA: folE.
4) 2,5-Diamino-6-(5'-triphosphoryl-3',4'-trihydroxy-2'-oxopentyl)-amino-4-oxopyrimidine <=> 7,8-Dihydroneopterin 3'-triphosphate. 7,8-Dihydroneopterin 3'-triphosphate + H2O <=> 2,5-Diamino-6-(5'-triphosphoryl-3',4'-trihydroxy-2'-oxopentyl)-amino-4-oxopyrimidine (R04639, EC 3.5.4.16). Catalysed by GTP cyclohydrolase IA: folE.
5) 7,8-Dihydroneopterin 3'-triphosphate <=> Dihydroneopterin phosphate. Reaction R04638. No gene is listed for this step.
6) Dihydroneopterin phosphate <=> 7,8-Dihydroneopterin. Reaction R04621. No gene is listed for this step.
  Alternative to steps 5-6: 7,8-Dihydroneopterin 3'-triphosphate <=> 7,8-Dihydroneopterin. 7,8-Dihydroneopterin 3'-triphosphate + 3 H2O <=> 7,8-Dihydroneopterin + 3 Orthophosphate (R04620, EC 3.1.3.1). Catalysed by alkaline phosphatase: QWT69_00205.
7) 7,8-Dihydroneopterin <=> 6-(Hydroxymethyl)-7,8-dihydropterin. 7,8-Dihydroneopterin <=> Glycolaldehyde + 6-(Hydroxymethyl)-7,8-dihydropterin (R03504, EC 4.1.2.25). Catalysed by 7,8-dihydroneopterin aldolase/epimerase/oxygenase: folB (QWT69_00520).
8) 6-(Hydroxymethyl)-7,8-dihydropterin <=> 6-Hydroxymethyl-7,8-dihydropterin diphosphate. ATP + 6-(Hydroxymethyl)-7,8-dihydropterin <=> AMP + 6-Hydroxymethyl-7,8-dihydropterin diphosphate (R03503, EC 2.7.6.3). Catalysed by 2-amino-4-hydroxy-6-hydroxymethyldihydropteridine diphosphokinase: folK (QWT69_00525).
9) From the product of step 7: 6-(Hydroxymethyl)-7,8-dihydropterin <=> Dihydropteroate. 6-(Hydroxymethyl)-7,8-dihydropterin + 4-Aminobenzoate <=> Dihydropteroate + H2O (R03066, EC 2.5.1.15). Catalysed by dihydropteroate synthase: folP (QWT69_00515).
10) From the product of step 8: 6-Hydroxymethyl-7,8-dihydropterin diphosphate <=> Dihydropteroate. 6-Hydroxymethyl-7,8-dihydropterin diphosphate + 4-Aminobenzoate <=> Diphosphate + Dihydropteroate (R03067, EC 2.5.1.15). Catalysed by dihydropteroate synthase: folP.
11) Dihydropteroate <=> Dihydrofolate. ATP + Dihydropteroate + L-Glutamate <=> ADP + Orthophosphate + Dihydrofolate (R02237, EC 6.3.2.12, 6.3.2.17). Catalysed by dihydrofolate synthase / folylpolyglutamate synthase: QWT69_06310.
12) Dihydrofolate <=> Tetrahydrofolate. Tetrahydrofolate + NAD+ <=> Dihydrofolate + NADH + H+ (R00936, EC 1.5.1.3). Catalysed by dihydrofolate reductase: QWT69_07705. Alternatively: Tetrahydrofolate + NADP+ <=> Dihydrofolate + NADPH + H+ (R00939, EC 1.5.1.3). Catalysed by dihydrofolate reductase: QWT69_07705.

Reaction sequence 5
1) Pyruvate <=> (S)-2-Acetolactate. (S)-2-Acetolactate + CO2 <=> 2 Pyruvate (R00226, EC 2.2.1.6). Catalysed by acetolactate synthase I/II/III large subunit: ilvB (QWT69_03865); acetolactate synthase I/III small subunit: ilvN (QWT69_03870).
2) (S)-2-Acetolactate <=> 3-Hydroxy-3-methyl-2-oxobutanoic acid (R05071, EC 1.1.1.86). Catalysed by ketol-acid reductoisomerase: ilvC (QWT69_03875).
3) 3-Hydroxy-3-methyl-2-oxobutanoic acid => (R)-2,3-Dihydroxy-3-methylbutanoate. (R)-2,3-Dihydroxy-3-methylbutanoate + NADP+ <=> 3-Hydroxy-3-methyl-2-oxobutanoic acid + NADPH + H+ (R04440, EC 1.1.1.86). Catalysed by ketol-acid reductoisomerase: ilvC.
  Alternative to steps 2-3: (S)-2-Acetolactate => (R)-2,3-Dihydroxy-3-methylbutanoate. (R)-2,3-Dihydroxy-3-methylbutanoate + NADP+ <=> (S)-2-Acetolactate + NADPH + H+ (R04439, EC 1.1.1.86). Catalysed by ketol-acid reductoisomerase: ilvC.
4) (R)-2,3-Dihydroxy-3-methylbutanoate <=> 3-Methyl-2-oxobutanoic acid. (R)-2,3-Dihydroxy-3-methylbutanoate <=> 3-Methyl-2-oxobutanoic acid + H2O (R04441, EC 4.2.1.9). Catalysed by dihydroxy-acid dehydratase: ilvD (QWT69_03860).
5) 3-Methyl-2-oxobutanoic acid <=> L-Valine. L-Valine + 2-Oxoglutarate <=> 3-Methyl-2-oxobutanoic acid + L-Glutamate (R01214, EC 2.6.1.42). Catalysed by branched-chain amino acid aminotransferase: QWT69_08095, QWT69_08660.
6) New starting compound: 2-Oxobutanoate <=> (S)-2-Aceto-2-hydroxybutanoate. Pyruvate + 2-Oxobutanoate <=> (S)-2-Aceto-2-hydroxybutanoate + CO2 (R08648, EC 2.2.1.6). Catalysed by acetolactate synthase I/II/III large subunit: ilvB; acetolactate synthase I/III small subunit: ilvN.
7) (S)-2-Aceto-2-hydroxybutanoate <=> (R)-3-Hydroxy-3-methyl-2-oxopentanoate (R05069, EC 1.1.1.86). Catalysed by ketol-acid reductoisomerase: ilvC.
8) (R)-3-Hydroxy-3-methyl-2-oxopentanoate => (R)-2,3-Dihydroxy-3-methylpentanoate. (R)-2,3-Dihydroxy-3-methylpentanoate + NADP+ <=> (R)-3-Hydroxy-3-methyl-2-oxopentanoate + NADPH + H+ (R05068, EC 1.1.1.86). Catalysed by ketol-acid reductoisomerase: ilvC.
9) (R)-2,3-Dihydroxy-3-methylpentanoate <=> (S)-3-Methyl-2-oxopentanoic acid. (R)-2,3-Dihydroxy-3-methylpentanoate <=> (S)-3-Methyl-2-oxopentanoic acid + H2O (R05070, EC 4.2.1.9). Catalysed by dihydroxy-acid dehydratase: ilvD.
10) (S)-3-Methyl-2-oxopentanoic acid <=> L-Isoleucine. L-Isoleucine + 2-Oxoglutarate <=> (S)-3-Methyl-2-oxopentanoic acid + L-Glutamate (R02199, EC 2.6.1.42). Catalysed by branched-chain amino acid aminotransferase: QWT69_08095, QWT69_08660.

Reaction sequence 6
1) Oxaloacetate <=> Phosphoenolpyruvate. ATP + Oxaloacetate <=> ADP + Phosphoenolpyruvate + CO2 (R00341, EC 4.1.1.49). Catalysed by phosphoenolpyruvate carboxykinase (ATP): pckA (QWT69_10520).
2) Phosphoenolpyruvate <=> 2-Phospho-D-glycerate. 2-Phospho-D-glycerate <=> Phosphoenolpyruvate + H2O (R00658, EC 4.2.1.11). Catalysed by enolase 1/2/3: eno (QWT69_11515).
3) 2-Phospho-D-glycerate <=> 3-Phospho-D-glycerate (R01518, EC 5.4.2.11, 5.4.2.12). Catalysed by 2,3-bisphosphoglycerate-dependent phosphoglycerate mutase: QWT69_16110; 2,3-bisphosphoglycerate-independent phosphoglycerate mutase: gpmI (QWT69_11520); 2,3-bisphosphoglycerate-dependent phosphoglycerate mutase: QWT69_10500.
4) 3-Phospho-D-glycerate <=> 3-Phospho-D-glyceroyl phosphate. ATP + 3-Phospho-D-glycerate <=> ADP + 3-Phospho-D-glyceroyl phosphate (R01512, EC 2.7.2.3). Catalysed by phosphoglycerate kinase: QWT69_11530.
5) 3-Phospho-D-glyceroyl phosphate <=> D-Glyceraldehyde 3-phosphate. D-Glyceraldehyde 3-phosphate + Orthophosphate + NAD+ <=> 3-Phospho-D-glyceroyl phosphate + NADH + H+ (R01061, EC 1.2.1.12, 1.2.1.59). Catalysed by glyceraldehyde 3-phosphate dehydrogenase (phosphorylating): gap (QWT69_11535); glyceraldehyde-3-phosphate dehydrogenase (NAD(P)+) (phosphorylating): QWT69_05750. Alternatively: D-Glyceraldehyde 3-phosphate + Orthophosphate + NADP+ <=> 3-Phospho-D-glyceroyl phosphate + NADPH + H+ (R01063, EC 1.2.1.59). Catalysed by glyceraldehyde-3-phosphate dehydrogenase (NAD(P)+) (phosphorylating): QWT69_05750.
6) D-Glyceraldehyde 3-phosphate <=> Glycerone phosphate (R01015, EC 5.3.1.1). Catalysed by triosephosphate isomerase (TIM): tpiA (QWT69_11525).
7) Glycerone phosphate + D-Glyceraldehyde 3-phosphate <=> D-Fructose 1,6-bisphosphate. D-Fructose 1,6-bisphosphate <=> Glycerone phosphate + D-Glyceraldehyde 3-phosphate (R01068, EC 4.1.2.13). Catalysed by fructose-bisphosphate aldolase, class II: QWT69_02330.
8) D-Fructose 1,6-bisphosphate <=> D-Fructose 6-phosphate. D-Fructose 1,6-bisphosphate + H2O <=> D-Fructose 6-phosphate + Orthophosphate (R00762, EC 3.1.3.11). Catalysed by fructose-1,6-bisphosphatase II: glpX (QWT69_02345).

Reaction sequence 7 (genes listed for only part of it)
1) L-Aspartate <=> 4-Phospho-L-aspartate. ATP + L-Aspartate <=> ADP + 4-Phospho-L-aspartate (R00480, EC 2.7.2.4). Catalysed by aspartate kinase: QWT69_00150, QWT69_09695.
2) 4-Phospho-L-aspartate <=> L-Aspartate 4-semialdehyde. L-Aspartate 4-semialdehyde + Orthophosphate + NADP+ <=> 4-Phospho-L-aspartate + NADPH + H+ (R02291, EC 1.2.1.11). Catalysed by aspartate-semialdehyde dehydrogenase: QWT69_08880.
3) L-Aspartate 4-semialdehyde <=> L-Homoserine. L-Homoserine + NAD+ <=> L-Aspartate 4-semialdehyde + NADH + H+ (R01773, EC 1.1.1.3). Catalysed by homoserine dehydrogenase: QWT69_00155, QWT69_01220. Alternatively: L-Homoserine + NADP+ <=> L-Aspartate 4-semialdehyde + NADPH + H+ (R01775, EC 1.1.1.3). Catalysed by homoserine dehydrogenase: QWT69_00155, QWT69_01220.
4) L-Homoserine <=> O-Succinyl-L-homoserine. Succinyl-CoA + L-Homoserine <=> CoA + O-Succinyl-L-homoserine (R01777, EC 2.3.1.46). Catalysed by homoserine O-succinyltransferase/O-acetyltransferase: metA (QWT69_04940).
5) O-Succinyl-L-homoserine <=> L-Cystathionine. O-Succinyl-L-homoserine + L-Cysteine <=> L-Cystathionine + Succinate (R03260, EC 2.5.1.48). Catalysed by cystathionine gamma-synthase: QWT69_12645.
6) From the product of step 3: L-Homoserine <=> O-Phospho-L-homoserine. ATP + L-Homoserine <=> ADP + O-Phospho-L-homoserine (R01771, EC 2.7.1.39). Catalysed by homoserine kinase: thrB (QWT69_00165).
7) O-Phospho-L-homoserine <=> L-Cystathionine. Reaction R13363. No gene is listed for this step.
8) L-Cystathionine <=> L-Homocysteine. L-Cystathionine + H2O <=> L-Homocysteine + Ammonia + Pyruvate (R01286, EC 4.4.1.13). Catalysed by cysteine-S-conjugate beta-lyase: QWT69_10790.
9) L-Homocysteine <=> L-Methionine. 5-Methyltetrahydrofolate + L-Homocysteine <=> Tetrahydrofolate + L-Methionine (R00946, EC 2.1.1.13). Catalysed by 5-methyltetrahydrofolate--homocysteine methyltransferase: metH (QWT69_15995); methionine synthase / methylenetetrahydrofolate reductase (NADH): QWT69_15990.

Reaction sequence 8
1) D-Glyceraldehyde 3-phosphate + Pyruvate <=> 1-Deoxy-D-xylulose 5-phosphate. Pyruvate + D-Glyceraldehyde 3-phosphate <=> 1-Deoxy-D-xylulose 5-phosphate + CO2 (R05636, EC 2.2.1.7). Catalysed by 1-deoxy-D-xylulose-5-phosphate synthase: dxs (QWT69_07245).
2) 1-Deoxy-D-xylulose 5-phosphate <=> 2-C-Methyl-D-erythritol 4-phosphate. 2-C-Methyl-D-erythritol 4-phosphate + NADP+ <=> 1-Deoxy-D-xylulose 5-phosphate + NADPH + H+ (R05688, EC 1.1.1.267). Catalysed by 1-deoxy-D-xylulose-5-phosphate reductoisomerase: QWT69_08975.
3) 2-C-Methyl-D-erythritol 4-phosphate <=> 4-(Cytidine 5'-diphospho)-2-C-methyl-D-erythritol. 2-C-Methyl-D-erythritol 4-phosphate + CTP <=> 4-(Cytidine 5'-diphospho)-2-C-methyl-D-erythritol + Diphosphate (R05633, EC 2.7.7.60). Catalysed by 2-C-methyl-D-erythritol 4-phosphate cytidylyltransferase: ispD (QWT69_15915).
4) 4-(Cytidine 5'-diphospho)-2-C-methyl-D-erythritol <=> 2-Phospho-4-(cytidine 5'-diphospho)-2-C-methyl-D-erythritol. 4-(Cytidine 5'-diphospho)-2-C-methyl-D-erythritol + ATP <=> 2-Phospho-4-(cytidine 5'-diphospho)-2-C-methyl-D-erythritol + ADP (R05634, EC 2.7.1.148). Catalysed by 4-diphosphocytidyl-2-C-methyl-D-erythritol kinase: ispE (QWT69_00320).
5) 2-Phospho-4-(cytidine 5'-diphospho)-2-C-methyl-D-erythritol <=> 2-C-Methyl-D-erythritol 2,4-cyclodiphosphate. 2-Phospho-4-(cytidine 5'-diphospho)-2-C-methyl-D-erythritol <=> 2-C-Methyl-D-erythritol 2,4-cyclodiphosphate + CMP (R05637, EC 4.6.1.12). Catalysed by 2-C-methyl-D-erythritol 2,4-cyclodiphosphate synthase: ispF (QWT69_15910).
6) 2-C-Methyl-D-erythritol 2,4-cyclodiphosphate <=> 1-Hydroxy-2-methyl-2-butenyl 4-diphosphate. 2-C-Methyl-D-erythritol 2,4-cyclodiphosphate + 2 Reduced ferredoxin <=> 1-Hydroxy-2-methyl-2-butenyl 4-diphosphate + H2O + 2 Oxidized ferredoxin (R08689, EC 1.17.7.1). Catalysed by (E)-4-hydroxy-3-methylbut-2-enyl-diphosphate synthase: ispG (QWT69_06980). Alternatively: 1-Hydroxy-2-methyl-2-butenyl 4-diphosphate + H2O + Oxidized flavodoxin <=> 2-C-Methyl-D-erythritol 2,4-cyclodiphosphate + Reduced flavodoxin (R10859, EC 1.17.7.3). Catalysed by (E)-4-hydroxy-3-methylbut-2-enyl-diphosphate synthase: ispG.
7) 1-Hydroxy-2-methyl-2-butenyl 4-diphosphate <=> Isopentenyl diphosphate. 1-Hydroxy-2-methyl-2-butenyl 4-diphosphate + 2 Reduced ferredoxin + 2 H+ <=> Isopentenyl diphosphate + 2 Oxidized ferredoxin + H2O (R05884, EC 1.17.7.4). Catalysed by 4-hydroxy-3-methylbut-2-en-1-yl diphosphate reductase: QWT69_06935.
8) Isopentenyl diphosphate <=> Dimethylallyl diphosphate (R01123, EC 5.3.3.2). Catalysed by isopentenyl-diphosphate Delta-isomerase: fni (QWT69_07910).

Reaction sequence 9
1) L-Glutamyl-tRNA(Glu) <=> (S)-4-Amino-5-oxopentanoate. L-Glutamyl-tRNA(Glu) + NADPH + H+ <=> (S)-4-Amino-5-oxopentanoate + tRNA(Glu) + NADP+ (R04109, EC 1.2.1.70). Catalysed by glutamyl-tRNA reductase: hemA (QWT69_06250).
2) (S)-4-Amino-5-oxopentanoate <=> 5-Aminolevulinate. 5-Aminolevulinate <=> (S)-4-Amino-5-oxopentanoate (R02272, EC 5.4.3.8). Catalysed by glutamate-1-semialdehyde 2,1-aminomutase: hemL (QWT69_06275), QWT69_12015.
3) 5-Aminolevulinate <=> Porphobilinogen. 2 5-Aminolevulinate <=> Porphobilinogen + 2 H2O (R00036, EC 4.2.1.24). Catalysed by porphobilinogen synthase: hemB (QWT69_06270).
4) Porphobilinogen <=> Hydroxymethylbilane. 4 Porphobilinogen + H2O <=> Hydroxymethylbilane + 4 Ammonia (R00084, EC 2.5.1.61). Catalysed by hydroxymethylbilane synthase: hemC (QWT69_06260).

The pathway described above: Metabolic pathways - Sporosarcina oncorhynchi
KEGG pathway sow01100
Class: Pathway map
